Triacylglycerol Degradation TG(18:0/18:3(6Z,9Z,12Z)/16:0) (SMP0012672, PW013535)

Organism: Arabidopsis thaliana
Category: Metabolite Pathway / Metabolic

Summary:
In higher plants, the primary seed storage reserve is triacylglycerol rather than carbohydrates. Thus, triacylglycerol degradation is an important pathway from which plants obtain energy for growth. First, triacylglycerol lipase, an enzyme localized to the oil body (storage vacuole) membrane, catalyzes the conversion of a triglyceride into a 1,2-diglyceride. Second, the predicted enzyme diglyceride lipase (coloured orange in the image) is theorized to catalyze the conversion of a 1,2-diglyceride iinto a 2-acylglycerol. Third, a 2-acylglycerol is spontaneously converted into a 1-monoglyceride. Fourth, acylhydrolase catalyzes the conversion of a 1-monoglyceride into glycerol. Fifth, glycerol kinase catalyzes the conversion of glycerol into glycerol 3-phosphate. Sixth, glycerol-3-phosphate dehydrogenase (coloured dark green in the image), localized to the mitochondrial inner membrane, catalyzes the conversion of glycerol 3-phosphate into glycerone phosphate.

Reactions and transport:
1. TG(18:0/18:3(6Z,9Z,12Z)/16:0) + Water => DG(18:0/18:3(6Z,9Z,12Z)/0:0) + Palmitic acid + Hydrogen Ion; enzyme: triacylglycerol lipase (SDP1); EC 3.1.1.3
2. Water + DG(18:0/18:3(6Z,9Z,12Z)/0:0) => MG(0:0/18:3(6Z,9Z,12Z)/0:0) + Stearic acid + Hydrogen Ion; enzyme: diglyceride lipase (?); EC 3.1.1.34/3.1.1.79
3. MG(0:0/18:3(6Z,9Z,12Z)/0:0) => MG(18:3(6Z,9Z,12Z)/0:0/0:0); spontaneous
4. Water + MG(18:3(6Z,9Z,12Z)/0:0/0:0) => Glycerol + Gamma-Linolenic acid + Hydrogen Ion; enzyme: acylhydrolase (DSEL); EC 3.1.1.23
5. Glycerol + Adenosine triphosphate <=> Adenosine diphosphate + Hydrogen Ion + Glycerol 3-phosphate; enzyme: glycerol kinase (NHO1); EC 2.7.1.30
6. Transport: Glycerol 3-phosphate [Cytosol] => Glycerol 3-phosphate [Mitochondrial Inner Membrane]; transporter: glycerol 3-phosphate transporter (?)
7. Glycerol 3-phosphate + an electron-transfer quinone => Glycerone phosphate + electron-transfer quinol; enzyme: glycerol-3-phosphate dehydrogenase (SDP6); EC 1.1.5.3

Linked pathways:
diacylglycerol and triacylglycerol biosynthesis via TG(18:0/18:3(6Z,9Z,12Z)/16:0)

Proteins:
glycerol kinase (NHO1, Q9M8L4); acylhydrolase (DSEL, O49523); glycerol 3-phosphate transporter (?, Z0Z000); glycerol-3-phosphate dehydrogenase (SDP6, Q9SS48); diglyceride lipase (?, Z0Z000); triacylglycerol lipase (SDP1, Q9LZA6)

Metabolites:
Adenosine diphosphate; Adenosine triphosphate; DG(18:0/18:3(6Z,9Z,12Z)/0:0); Gamma-Linolenic acid; Glycerol; Glycerol 3-phosphate; Glycerone phosphate; Hydrogen Ion; MG(0:0/18:3(6Z,9Z,12Z)/0:0); MG(18:3(6Z,9Z,12Z)/0:0/0:0); Palmitic acid; Stearic acid; TG(18:0/18:3(6Z,9Z,12Z)/16:0); Water; an electron-transfer quinone; electron-transfer quinol

References:
PMID 22303259, PMID 21477884, PMID 14756771, PMID 12586344, PMID 11130712, PMID 27862469, PMID 11130713